Vitamin A metabolism in Escherichia coli MP021017 6
Subsystem of AGORA2 Escherichia coli MP021017 6, a genome-scale metabolic model of Escherichia coli MP021017 6, version 2.01. It holds 6 reactions and 12 genes.

1. Retinol Dehydrogenase (All-Trans), EC 1.1.1.1, 1.1.1.105
   NAD+ + All-trans-Retinol <-> H+ + NADH + All-trans-Retinal  (cytosol)
   Genes: ECMP0210176_RS08160 or ECMP0210176_RS01850 or WP_001058802.1 or ECMP0210176_RS24185 or WP_000855625.1 or ECMP0210176_RS06765 or ECMP0210176_RS20435
   Rhea 21287; KEGG R02124; MetaNetX MNXR103439

2. Retinal Dehydrogenase, EC 1.2.1.36
   H2O + NAD+ + All-trans-Retinal -> 2 H+ + NADH + all-trans-retinoate  (cytosol)
   Genes: ECMP0210176_RS07555
   Rhea 42083; KEGG R02123; MetaNetX MNXR103412

3. Retinol Isomerase (11-Cis), EC 5.2.1.7
   All-trans-Retinol <-> 11-cis-retinol  (cytosol)
   Genes: WP_001216325.1
   MetaNetX MNXR104002

4. Long-Chain-Alcohol O-Fatty-Acyltransferase, EC 2.3.1.75, 2.3.1.76, 2.3.1.135
   Palmitoyl-CoA (n-C16:0CoA) + 11-cis-retinol <-> 11-Cis-Retinyl-Palmitate + CoA  (cytosol)
   Genes: WP_000086722.1 or ECMP0210176_RS13290 or WP_000582981.1
   KEGG R08381

5. Acyl-CoA:retinol O-acyltransferase
   Acyl coenzyme A + All-trans-Retinol <-> Retinyl Ester + CoA + H+  (cytosol)
   Genes: WP_000086722.1 or ECMP0210176_RS13290 or WP_000582981.1

6. retinal:NAD+ oxidoreductase
   9-cis-Retinal + H2O + NAD+ <-> 9-cis-retinoate + 2 H+ + NADH  (cytosol)
   Genes: ECMP0210176_RS07555